One subsystem of Path2Models BMID000000142590, a genome-scale metabolic model of Corynebacterium pseudotuberculosis 31: 6 reactions and 4 genes.
The model assigns no subsystems; reactions are grouped by the KEGG pathway of their KEGG reaction, so a group may be only a fragment of its pathway. Arrows are two-way because the pipeline did not curate directions.

1. Hydrogen selenide:NADP+ oxidoreductase, EC 1.8.1.2, 1.8.1.9
   2 H(+) + 3 H2O + 3 NADP(+) + hydrogen selenide ⇌ 5 H(+) + selenous acid + 3 NADPH  (intracellular)
   Genes: Cp31_2100

2. Selenomethionine:tRNAMet ligase (AMP-forming), EC 6.1.1.10
   diphosphate(3-) + AMP + Sem-tRNA(Met) ⇌ L-selenomethionine + ATP + tRNA(Met)  (intracellular)
   Genes: Cp31_0683

3. 5-methyltetrahydropteroyltri-L-glutamate:L-selenohomocysteine Se-methyltransferase, EC 2.1.1.13, 2.1.1.14
   5 H(+) + L-selenomethionine + tetrahydropteroyltri-L-glutamate(4-) ⇌ 5 H(+) + selenohomocysteine + 5-methyltetrahydropteroyltri-L-glutamate(4-)  (intracellular)
   Genes: Cp31_1057

4. L-selenocysteine selenide-lyase (L-alanine-forming), EC 4.4.1.16
   H(+) + L-alanine zwitterion + an oxidized electron acceptor + hydrogen selenide ⇌ AH2 + L-selenocysteine zwitterion  (intracellular)
   Genes: Cp31_1098

5. Se-methyl-L-selenocysteine methaneselenol-lyase (deaminating; pyruvate-forming), EC 4.4.1.16
   H2O + Se-methyl-L-selenocysteine zwitterion ⇌ NH4(+) + pyruvate + methylselenol  (intracellular)
   Genes: Cp31_1098

6. methaneselenol:NADP+ oxidoreductase, EC 1.8.1.9
   2 H2O + 2 NADP(+) + methylselenol ⇌ 2 H(+) + Methylselenic acid + 2 NADPH  (intracellular)
   Genes: Cp31_2100

Subsystem: Selenocompound metabolism